tRNA processing in an organism or community that the file does not name
Subsystem of bin_007 (David-Lee86/min-com-choc), a genome-scale metabolic model of an organism or community that the file does not name. It holds 10 reactions and 7 genes.

reaction | equation | compartment | EC | gene rule | PMID
RXN0-6484 | a tRNA precursor with a short 3' extension -> an uncharged tRNA + a nucleoside 5'-monophosphate | cytosol | - | bin_007_contig26_29620_30729_- | -
RXN0-6483 | a tRNA precursor with a 5' extension and a short 3' extension -> a tRNA precursor with a 5' extension + a ribonucleoside 5'-monophosphate | cytosol | - | bin_007_contig26_29620_30729_- | -
RXN0-6480 | a tRNA precursor with a 5' extension + H2O -> an uncharged tRNA + a tRNA fragment | cytosol | - | bin_007_contig5_551301_551678_- | -
RNase P | a tRNA precursor with a 5' extension and a short 3' extension + H2O -> a tRNA precursor with a short 3' extension + a tRNA fragment | cytosol | - | bin_007_contig5_551301_551678_- | -
RXN0-6482 | a tRNA precursor with a short 3' extension + phosphate -> an uncharged tRNA + a ribonucleoside diphosphate | cytosol | - | bin_007_contig6_107054_107782_+ | -
RXN0-6485 | a polycistronic tRNA precursor + H2O -> a tRNA precursor with a 5' extension and a short 3' extension + a polycistronic tRNA precursor | cytosol | - | (bin_007_contig27_85125_85682_+) or (bin_007_contig27_85854_86132_+) or (bin_007_contig27_86159_86497_+) or (bin_007_contig27_83183_85096_+) | -
RXN0-6478 | a polycistronic tRNA precursor + H2O -> a tRNA precursor with a 5' extension and a long 3' trailer + a polycistronic tRNA precursor | cytosol | - | (bin_007_contig27_85125_85682_+) or (bin_007_contig27_85854_86132_+) or (bin_007_contig27_86159_86497_+) or (bin_007_contig27_83183_85096_+) | -
RXN0-6479 | a tRNA precursor with a 5' extension and a long 3' trailer + H2O -> a tRNA precursor with a 5' extension and a short 3' extension + a nucleoside 5'-monophosphate | cytosol | - | - | -
RXN0-6481 | a tRNA precursor with a 5' extension and a short 3' extension + phosphate -> a tRNA precursor with a 5' extension + a ribonucleoside diphosphate | cytosol | - | bin_007_contig6_107054_107782_+ | -
5'-exoribonuclease (misleading) | a tRNA precursor with a 5' extension and a long 3' trailer + H2O -> a tRNA precursor with a 5' extension + a ribonucleoside 5'-monophosphate | cytosol | - | - | -

Genes: bin_007_contig26_29620_30729_-, bin_007_contig5_551301_551678_-, bin_007_contig27_85125_85682_+, bin_007_contig27_85854_86132_+, bin_007_contig27_86159_86497_+, bin_007_contig27_83183_85096_+, bin_007_contig6_107054_107782_+